# Nonribosomal peptide structures - Variovorax sp. YR566
KEGG pathway vay01054
Organism: Variovorax sp. YR566 (Prokaryotes > Bacteria > Betaproteobacteria > Variovorax)
Projected from a reference pathway through KEGG orthologs, so not all of it need apply to this organism.
Only part of this genome's gene assignments is listed here.
Class: Metabolism > Metabolism of terpenoids and polyketides

Genes
- ACTG4X_11245: aspartate/glutamate racemase family protein [K01779; EC 5.1.1.13]
